Isoleucine degradation in Agrobacterium fabrum str. C58
Subsystem of Agrobacterium tumefaciens str. C58 SEED model (migp11/consistency-analysis), a genome-scale metabolic model of Agrobacterium fabrum str. C58. It holds 8 reactions and 13 genes.

1. L-Isoleucine:2-oxoglutarate aminotransferase, EC 2.6.1.42
   2-Oxoglutarate + L-Isoleucine <=> DL-Glutaminic acid + 3MOP  (cytosol)
   Genes: peg.1238

2. rxn07434, EC 1.2.4.4
   TPP + H+ + 3MOP => CO2 + 2-Methyl-1-hydroxybutyl-TPP  (cytosol)
   Genes: peg.3867 and peg.3868

3. rxn07435, EC 1.2.4.4
   Enzyme N6-(lipoyl)lysine + 2-Methyl-1-hydroxybutyl-TPP <=> TPP + S-(2-Methylbutanoyl)-dihydrolipoamide-E  (cytosol)
   Genes: peg.3867 and peg.3868

4. (S)-2-methylbutanoyl-CoA:enzyme N6-(dihydrolipoyl)lysine, EC 2.3.1.168
   Enzyme N6-(dihydrolipoyl)lysine + 2-Methylbutyryl-CoA <=> CoA + S-(2-Methylbutanoyl)-dihydrolipoamide-E  (cytosol)
   Genes: peg.3866

5. (2S,3S)-3-hydroxy-2-methylbutanoyl-CoA:NAD+ oxidoreductase, EC 1.1.1.35
   NAD + 2-methyl-3-hydroxy-butyryl-CoA <=> NADH + H+ + 2-Methylacetoacetyl-CoA  (cytosol)
   Genes: peg.4169

6. Propanoyl-CoA:acetyl-CoA C-acyltransferase, EC 2.3.1.16
   Acetyl-CoA + Propionyl-CoA <=> CoA + 2-Methylacetoacetyl-CoA  (cytosol)
   Genes: (peg.1394) or (peg.2058) or (peg.4586)

7. (2S,3S)-3-Hydroxy-2-methylbutanoyl-CoA hydro-liase, EC 4.2.1.17
   2-methyl-3-hydroxy-butyryl-CoA <=> H2O + Tiglyl-CoA  (cytosol)
   Genes: (peg.1097) or (peg.1395) or (peg.1824)

8. (S)-2-methylbutanoyl-CoA:oxygen 2,3-oxidoreductase, EC 1.3.99.2
   O2 + 2 2-Methylbutyryl-CoA => 2 H2O + 2 Tiglyl-CoA  (cytosol)
   Genes: (peg.3869) or (peg.5271)

Genes: peg.1238, peg.4169, peg.1394, peg.2058, peg.4586, peg.3867, peg.3868, peg.3866, peg.1097, peg.1395, peg.1824, peg.3869, peg.5271